AGORA2 Clostridium difficile NAP07: Tyrosine metabolism
Organism: Clostridium difficile NAP07
9 reactions and 21 genes.

reaction | equation | compartment | EC | gene rule | PMID
4-hydroxyphenylacetate decarboxylase | 4-hydroxyphenylacetate -> CO2 + p-Cresol | cytosol | 4.1.1.83 | 525258.3.122_40.peg or 525258.3.123_39.peg | -
2-iminoacetate synthase | S-Adenosyl-L-methionine + NADPH + L-tyrosine <-> 5-Deoxyadenosine + H+ + Iminoglycine + L-methionine + NADP+ + p-Cresol | cytosol | - | 525258.3.2348.peg or 525258.3.2805.peg | -
4-hydroxyphenylacetate decarboxylase (yielding 4-methylcatechol) | (3,4-dihydroxyphenyl)acetate + H+ -> 4-Methylcatechol + CO2 | cytosol | 4.1.1.83 | - | -
Arogenate dehydrogenase (NAD+) | L-Arogenate + NAD+ <-> CO2 + NADH + L-tyrosine | cytosol | 1.3.1.43 | 525258.3.2497_24.peg | -
Tyrosine Transaminase | 2-Oxoglutarate + L-tyrosine <-> 3-(4-hydroxyphenyl)pyruvate + L-glutamate | cytosol | 2.6.1.1, 2.6.1.5, 2.6.1.57, 2.6.1.9 | 525258.3.1238_16_21.peg or 525258.3.1238_16_21.peg or 525258.3.1537_20.peg or 525258.3.1554_21.peg or 525258.3.1668_16_21.peg or 525258.3.1668_16_21.peg or 525258.3.1781_21.peg or 525258.3.1814_21.peg or 525258.3.1815_21.peg or 525258.3.1816_21.peg or 525258.3.1817_21.peg or 525258.3.2197_20.peg or 525258.3.2970_21.peg or 525258.3.3291_21.peg or 525258.3.3449_21.peg or 525258.3.501_21.peg or 525258.3.944_21.peg | -
indolepyruvate ferredoxin oxidoreductase (hydroxyphenylpyvurate) | 3-(4-hydroxyphenyl)pyruvate + CoA + Oxidized ferredoxin + H+ <-> CO2 + Reduced ferredoxin + 4-Hydroxyphenylacetyl-CoA | cytosol | 1.2.7.8 | - | -
phenylacetate-CoA ligase (hydroxyphenylacetate) | 4-hydroxyphenylacetate + ATP + CoA <-> AMP + 4-Hydroxyphenylacetyl-CoA + Diphosphate | cytosol | 6.2.1.- | - | -
prephenate dehydrogenase | NAD+ + Prephenate -> 3-(4-hydroxyphenyl)pyruvate + CO2 + NADH | cytosol | 1.3.1.12 | 525258.3.2497_24.peg | -
PrephenateNADP+ oxidoreductase(decarboxylating) | NADP+ + Prephenate -> 3-(4-hydroxyphenyl)pyruvate + CO2 + NADPH | cytosol | 1.3.1.13 | 525258.3.peg.2497 | -